Glutamate metabolism in an organism or community that the file does not name
Subsystem of 15070 (SBRG/Pseudomonas_putida_GEMs), a genome-scale metabolic model of an organism or community that the file does not name. It holds 5 reactions and 8 genes.
The model file names no subsystems; reactions are grouped by the subsystem or pathway that their identifiers have in BiGG, VMH, KEGG or MetaCyc, so a group may be only a fragment of its pathway.

1. glutaminase (GLUNpp), EC 3.5.1.2
   L-Glutamine + H2O => L-Glutamate + Ammonium  (compartment p)
   Genes: PP_2453

2. glutamine synthetase (GLNS), EC 6.3.1.2
   ATP + L-Glutamate + Ammonium => ADP + L-Glutamine + H+ + Phosphate  (cytosol)
   Genes: PP_5046
   MetaNetX MNXR100251

3. glutamyl tRNA Gln amidotransferase (GLNTRAT), EC 6.3.5.7
   ATP + L-Glutamine + L-Glutamyl-tRNA(Gln) + H2O => ADP + L-Glutaminyl-tRNA(Gln) + L-Glutamate + H+ + Phosphate  (cytosol)
   Genes: PP_0930 and PP_0931 and PP_0932

4. glutamate dehydrogenase NADP (GLUDy), EC 1.4.1.4
   L-Glutamate + H2O + NADP+ <=> 2-Oxoglutarate + H+ + NADPH + Ammonium  (cytosol)
   Genes: PP_0675

5. glutamate synthase NADPH (GLUSy), EC 1.4.1.13
   2-Oxoglutarate + L-Glutamine + H+ + NADPH => 2 L-Glutamate + NADP+  (cytosol)
   Genes: PP_5075 and PP_5076

Genes: PP_5046, PP_0930, PP_0931, PP_0932, PP_0675, PP_2453, PP_5075, PP_5076